Pathway: Biosynthesis of amino acids - Streptomyces incarnatus
KEGG pathway sinn01230
Organism: Streptomyces incarnatus (Prokaryotes > Bacteria > Actinomycetota > Streptomyces)
Projected from a reference pathway through KEGG orthologs, so not all of it need apply to this organism.
Class: Pathway map

[Valine/isoleucine biosynthesis, pyruvate => valine / 2-oxobutanoate => isoleucine (module M00019, complete in this genome)]
Step 1: Pyruvate => (S)-2-Acetolactate. (S)-2-Acetolactate + CO2 <=> 2 Pyruvate (R00226, EC 2.2.1.6). Catalysed by acetolactate synthase I/II/III large subunit: ABB07_11530, ABB07_24215; acetolactate synthase I/III small subunit: ABB07_11525.
Step 2: (S)-2-Acetolactate <=> 3-Hydroxy-3-methyl-2-oxobutanoic acid (R05071, EC 1.1.1.86). Catalysed by ketol-acid reductoisomerase: ABB07_11520.
Step 3: 3-Hydroxy-3-methyl-2-oxobutanoic acid => (R)-2,3-Dihydroxy-3-methylbutanoate. (R)-2,3-Dihydroxy-3-methylbutanoate + NADP+ <=> 3-Hydroxy-3-methyl-2-oxobutanoic acid + NADPH + H+ (R04440, EC 1.1.1.86). Catalysed by ketol-acid reductoisomerase: ABB07_11520.
* Alternative to steps 2-3: (S)-2-Acetolactate => (R)-2,3-Dihydroxy-3-methylbutanoate. (R)-2,3-Dihydroxy-3-methylbutanoate + NADP+ <=> (S)-2-Acetolactate + NADPH + H+ (R04439, EC 1.1.1.86). Catalysed by ketol-acid reductoisomerase: ABB07_11520.
Step 4: (R)-2,3-Dihydroxy-3-methylbutanoate => 3-Methyl-2-oxobutanoic acid. (R)-2,3-Dihydroxy-3-methylbutanoate <=> 3-Methyl-2-oxobutanoic acid + H2O (R04441, EC 4.2.1.9). Catalysed by dihydroxy-acid dehydratase: ABB07_16870.
Step 5: 3-Methyl-2-oxobutanoic acid <=> L-Valine. L-Valine + 2-Oxoglutarate <=> 3-Methyl-2-oxobutanoic acid + L-Glutamate (R01214, EC 2.6.1.42). Catalysed by branched-chain amino acid aminotransferase: ABB07_11465, ABB07_31035.
Step 6: New starting compound: 2-Oxobutanoate => (S)-2-Aceto-2-hydroxybutanoate. Pyruvate + 2-Oxobutanoate <=> (S)-2-Aceto-2-hydroxybutanoate + CO2 (R08648, EC 2.2.1.6). Catalysed by acetolactate synthase I/II/III large subunit: ABB07_11530, ABB07_24215; acetolactate synthase I/III small subunit: ABB07_11525.
Step 7: (S)-2-Aceto-2-hydroxybutanoate <=> (R)-3-Hydroxy-3-methyl-2-oxopentanoate (R05069, EC 1.1.1.86). Catalysed by ketol-acid reductoisomerase: ABB07_11520.
Step 8: (R)-3-Hydroxy-3-methyl-2-oxopentanoate => (R)-2,3-Dihydroxy-3-methylpentanoate. (R)-2,3-Dihydroxy-3-methylpentanoate + NADP+ <=> (R)-3-Hydroxy-3-methyl-2-oxopentanoate + NADPH + H+ (R05068, EC 1.1.1.86). Catalysed by ketol-acid reductoisomerase: ABB07_11520.
Step 9: (R)-2,3-Dihydroxy-3-methylpentanoate => (S)-3-Methyl-2-oxopentanoic acid. (R)-2,3-Dihydroxy-3-methylpentanoate <=> (S)-3-Methyl-2-oxopentanoic acid + H2O (R05070, EC 4.2.1.9). Catalysed by dihydroxy-acid dehydratase: ABB07_16870.
Step 10: (S)-3-Methyl-2-oxopentanoic acid <=> L-Isoleucine. L-Isoleucine + 2-Oxoglutarate <=> (S)-3-Methyl-2-oxopentanoic acid + L-Glutamate (R02199, EC 2.6.1.42). Catalysed by branched-chain amino acid aminotransferase: ABB07_11465, ABB07_31035.

[Lysine biosynthesis, succinyl-DAP pathway, aspartate => lysine (module M00016, complete in this genome)]
Step 1: L-Aspartate => 4-Phospho-L-aspartate. ATP + L-Aspartate <=> ADP + 4-Phospho-L-aspartate (R00480, EC 2.7.2.4). Catalysed by aspartate kinase: ABB07_17745, ABB07_25575, ABB07_33860.
Step 2: 4-Phospho-L-aspartate => L-Aspartate 4-semialdehyde. L-Aspartate 4-semialdehyde + Orthophosphate + NADP+ <=> 4-Phospho-L-aspartate + NADPH + H+ (R02291, EC 1.2.1.11). Catalysed by aspartate-semialdehyde dehydrogenase: ABB07_17740, ABB07_24905, ABB07_25570, ABB07_33865.
Step 3: L-Aspartate 4-semialdehyde => (2S,4S)-4-Hydroxy-2,3,4,5-tetrahydrodipicolinate. L-Aspartate 4-semialdehyde + Pyruvate <=> (2S,4S)-4-Hydroxy-2,3,4,5-tetrahydrodipicolinate + H2O (R10147, EC 4.3.3.7). Catalysed by 4-hydroxy-tetrahydrodipicolinate synthase: ABB07_10190, ABB07_25675, ABB07_28940, ABB07_29080, ABB07_37885.
Step 4: (2S,4S)-4-Hydroxy-2,3,4,5-tetrahydrodipicolinate => 2,3,4,5-Tetrahydrodipicolinate. 2,3,4,5-Tetrahydrodipicolinate + NAD+ + H2O <=> (2S,4S)-4-Hydroxy-2,3,4,5-tetrahydrodipicolinate + NADH + H+ (R04198, EC 1.17.1.8). Catalysed by 4-hydroxy-tetrahydrodipicolinate reductase: ABB07_10220. Alternatively: 2,3,4,5-Tetrahydrodipicolinate + NADP+ + H2O <=> (2S,4S)-4-Hydroxy-2,3,4,5-tetrahydrodipicolinate + NADPH + H+ (R04199, EC 1.17.1.8). Catalysed by 4-hydroxy-tetrahydrodipicolinate reductase: ABB07_10220.
Step 5: 2,3,4,5-Tetrahydrodipicolinate => N-Succinyl-2-L-amino-6-oxoheptanedioate. Succinyl-CoA + 2,3,4,5-Tetrahydrodipicolinate + H2O <=> CoA + N-Succinyl-2-L-amino-6-oxoheptanedioate (R04365, EC 2.3.1.117). Catalysed by 2,3,4,5-tetrahydropyridine-2,6-dicarboxylate N-succinyltransferase: ABB07_28935.
Step 6: N-Succinyl-2-L-amino-6-oxoheptanedioate => N-Succinyl-LL-2,6-diaminoheptanedioate. N-Succinyl-LL-2,6-diaminoheptanedioate + 2-Oxoglutarate <=> N-Succinyl-2-L-amino-6-oxoheptanedioate + L-Glutamate (R04475, EC 2.6.1.17). Catalysed by acetylornithine/N-succinyldiaminopimelate aminotransferase: ABB07_30805, ABB07_39065; N-succinyldiaminopimelate aminotransferase: ABB07_17960.
Step 7: N-Succinyl-LL-2,6-diaminoheptanedioate => LL-2,6-Diaminoheptanedioate. N-Succinyl-LL-2,6-diaminoheptanedioate + H2O <=> Succinate + LL-2,6-Diaminoheptanedioate (R02734, EC 3.5.1.18). Catalysed by succinyl-diaminopimelate desuccinylase: ABB07_13485, ABB07_23300.
Step 8: LL-2,6-Diaminoheptanedioate <=> meso-2,6-Diaminoheptanedioate (R02735, EC 5.1.1.7). Catalysed by diaminopimelate epimerase: ABB07_09935.
Step 9: meso-2,6-Diaminoheptanedioate => L-Lysine. meso-2,6-Diaminoheptanedioate <=> L-Lysine + CO2 (R00451, EC 4.1.1.20). Catalysed by diaminopimelate decarboxylase: ABB07_00865, ABB07_12410, ABB07_22550, ABB07_39635.

[Histidine biosynthesis, PRPP => histidine (module M00026, complete in this genome)]
Step 1: 5-Phospho-alpha-D-ribose 1-diphosphate => 1-(5-Phospho-D-ribosyl)-ATP. 1-(5-Phospho-D-ribosyl)-ATP + Diphosphate <=> ATP + 5-Phospho-alpha-D-ribose 1-diphosphate (R01071, EC 2.4.2.17). Catalysed by ATP phosphoribosyltransferase: ABB07_31630.
Step 2: 1-(5-Phospho-D-ribosyl)-ATP => Phosphoribosyl-AMP. 1-(5-Phospho-D-ribosyl)-ATP + H2O <=> Phosphoribosyl-AMP + Diphosphate (R04035, EC 3.6.1.31). Catalysed by phosphoribosyl-ATP pyrophosphohydrolase: hisE (ABB07_31625).
Step 3: Phosphoribosyl-AMP => 5-(5-Phospho-D-ribosylaminoformimino)-1-(5-phosphoribosyl)-imidazole-4-carboxamide. Phosphoribosyl-AMP + H2O <=> 5-(5-Phospho-D-ribosylaminoformimino)-1-(5-phosphoribosyl)-imidazole-4-carboxamide (R04037, EC 3.5.4.19). Catalysed by phosphoribosyl-AMP cyclohydrolase: ABB07_28140.
Step 4: 5-(5-Phospho-D-ribosylaminoformimino)-1-(5-phosphoribosyl)-imidazole-4-carboxamide <=> N-(5'-Phospho-D-1'-ribulosylformimino)-5-amino-1-(5''-phospho-D-ribosyl)-4-imidazolecarboxamide (R04640, EC 5.3.1.16). Catalysed by phosphoribosyl isomerase A: ABB07_28110.
Step 5: N-(5'-Phospho-D-1'-ribulosylformimino)-5-amino-1-(5''-phospho-D-ribosyl)-4-imidazolecarboxamide => D-erythro-1-(Imidazol-4-yl)glycerol 3-phosphate. N-(5'-Phospho-D-1'-ribulosylformimino)-5-amino-1-(5''-phospho-D-ribosyl)-4-imidazolecarboxamide + L-Glutamine <=> D-erythro-1-(Imidazol-4-yl)glycerol 3-phosphate + 1-(5'-Phosphoribosyl)-5-amino-4-imidazolecarboxamide + L-Glutamate (R04558, EC 4.3.2.10). Catalysed by imidazole glycerol-phosphate synthase subunit HisF: ABB07_28120; imidazole glycerol-phosphate synthase subunit HisH: ABB07_28105.
Step 6: D-erythro-1-(Imidazol-4-yl)glycerol 3-phosphate => 3-(Imidazol-4-yl)-2-oxopropyl phosphate. D-erythro-1-(Imidazol-4-yl)glycerol 3-phosphate <=> 3-(Imidazol-4-yl)-2-oxopropyl phosphate + H2O (R03457, EC 4.2.1.19). Catalysed by imidazoleglycerol-phosphate dehydratase: ABB07_28095.
Step 7: 3-(Imidazol-4-yl)-2-oxopropyl phosphate => L-Histidinol phosphate. L-Histidinol phosphate + 2-Oxoglutarate <=> 3-(Imidazol-4-yl)-2-oxopropyl phosphate + L-Glutamate (R03243, EC 2.6.1.9). Catalysed by histidinol-phosphate aminotransferase: ABB07_19340, ABB07_28090, ABB07_29205, ABB07_33750.
Step 8: L-Histidinol phosphate => L-Histidinol. L-Histidinol phosphate + H2O <=> L-Histidinol + Orthophosphate (R03013, EC 3.1.3.15). Catalysed by histidinol-phosphatase: ABB07_13070.
Step 9: L-Histidinol => L-Histidinal. L-Histidinol + NAD+ <=> L-Histidinal + NADH + H+ (R03012, EC 1.1.1.23). Catalysed by histidinol dehydrogenase: ABB07_28085.
Step 10: L-Histidinal => L-Histidine. L-Histidinal + H2O + NAD+ <=> L-Histidine + NADH + H+ (R01163, EC 1.1.1.23). Catalysed by histidinol dehydrogenase: ABB07_28085.

[Glycolysis, core module involving three-carbon compounds (module M00002, complete in this genome)]
Step 1: Glycerone phosphate <=> D-Glyceraldehyde 3-phosphate. D-Glyceraldehyde 3-phosphate <=> Glycerone phosphate (R01015, EC 5.3.1.1). Catalysed by triosephosphate isomerase (TIM): ABB07_28735.
Step 2: D-Glyceraldehyde 3-phosphate <=> 3-Phospho-D-glyceroyl phosphate. D-Glyceraldehyde 3-phosphate + Orthophosphate + NAD+ <=> 3-Phospho-D-glyceroyl phosphate + NADH + H+ (R01061, EC 1.2.1.12). Catalysed by glyceraldehyde 3-phosphate dehydrogenase (phosphorylating): ABB07_01470, ABB07_28725, ABB07_35600.
Step 3: 3-Phospho-D-glyceroyl phosphate <=> 3-Phospho-D-glycerate. ATP + 3-Phospho-D-glycerate <=> ADP + 3-Phospho-D-glyceroyl phosphate (R01512, EC 2.7.2.3). Catalysed by phosphoglycerate kinase: ABB07_09550, pgk (ABB07_28730).
Step 4: 3-Phospho-D-glycerate <=> 2-Phospho-D-glycerate. 2-Phospho-D-glycerate <=> 3-Phospho-D-glycerate (R01518, EC 5.4.2.11). Catalysed by 2,3-bisphosphoglycerate-dependent phosphoglycerate mutase: ABB07_20630.
Step 5: 2-Phospho-D-glycerate <=> Phosphoenolpyruvate. 2-Phospho-D-glycerate <=> Phosphoenolpyruvate + H2O (R00658, EC 4.2.1.11). Catalysed by enolase 1/2/3: eno (ABB07_22370).
Step 6: Phosphoenolpyruvate => Pyruvate. ATP + Pyruvate <=> ADP + Phosphoenolpyruvate (R00200, EC 2.7.1.40). Catalysed by pyruvate kinase: ABB07_12050, ABB07_28305.

[Threonine biosynthesis, aspartate => homoserine => threonine (module M00018, complete in this genome)]
Step 1: L-Aspartate => 4-Phospho-L-aspartate. Reaction R00480 (ABB07_17745, ABB07_25575, ABB07_33860), as in step 1 of module M00016.
Step 2: 4-Phospho-L-aspartate => L-Aspartate 4-semialdehyde. Reaction R02291 (ABB07_17740, ABB07_24905, ABB07_25570, ABB07_33865), as in step 2 of module M00016.
Step 3: L-Aspartate 4-semialdehyde => L-Homoserine. L-Homoserine + NAD+ <=> L-Aspartate 4-semialdehyde + NADH + H+ (R01773, EC 1.1.1.3). Catalysed by homoserine dehydrogenase: ABB07_12405. Alternatively: L-Homoserine + NADP+ <=> L-Aspartate 4-semialdehyde + NADPH + H+ (R01775, EC 1.1.1.3). Catalysed by homoserine dehydrogenase: ABB07_12405.
Step 4: L-Homoserine => O-Phospho-L-homoserine. ATP + L-Homoserine <=> ADP + O-Phospho-L-homoserine (R01771, EC 2.7.1.39). Catalysed by homoserine kinase: ABB07_12395.
Step 5: O-Phospho-L-homoserine => L-Threonine. O-Phospho-L-homoserine + H2O <=> L-Threonine + Orthophosphate (R01466, EC 4.2.3.1). Catalysed by threonine synthase: ABB07_12400, ABB07_20875.

[Ornithine biosynthesis, glutamate => ornithine (module M00028, complete in this genome)]
Step 1: L-Glutamate => N-Acetyl-L-glutamate. Acetyl-CoA + L-Glutamate <=> CoA + N-Acetyl-L-glutamate (R00259, EC 2.3.1.1). Catalysed by amino-acid N-acetyltransferase: ABB07_16990; glutamate N-acetyltransferase / amino-acid N-acetyltransferase: ABB07_30795, ABB07_39075.
Step 2: N-Acetyl-L-glutamate => N-Acetyl-L-glutamate 5-phosphate. ATP + N-Acetyl-L-glutamate <=> ADP + N-Acetyl-L-glutamate 5-phosphate (R02649, EC 2.7.2.8). Catalysed by acetylglutamate kinase: ABB07_30800, ABB07_39020, ABB07_39070.
Step 3: N-Acetyl-L-glutamate 5-phosphate => N-Acetyl-L-glutamate 5-semialdehyde. N-Acetyl-L-glutamate 5-semialdehyde + Orthophosphate + NADP+ <=> N-Acetyl-L-glutamate 5-phosphate + NADPH + H+ (R03443, EC 1.2.1.38). Catalysed by N-acetyl-gamma-glutamyl-phosphate reductase: ABB07_09555, ABB07_30790, ABB07_39080.
Step 4: N-Acetyl-L-glutamate 5-semialdehyde => N-Acetylornithine. N-Acetylornithine + 2-Oxoglutarate <=> N-Acetyl-L-glutamate 5-semialdehyde + L-Glutamate (R02283, EC 2.6.1.11). Catalysed by acetylornithine/N-succinyldiaminopimelate aminotransferase: ABB07_30805, ABB07_39065.
Step 5: N-Acetylornithine => L-Ornithine. N-Acetylornithine + L-Glutamate <=> L-Ornithine + N-Acetyl-L-glutamate (R02282, EC 2.3.1.35). Catalysed by glutamate N-acetyltransferase / amino-acid N-acetyltransferase: ABB07_30795, ABB07_39075.

[Pentose phosphate pathway, non-oxidative phase, fructose-6P => ribose-5P (module M00007, complete in this genome)]
Step 1: D-Fructose 6-phosphate + D-Glyceraldehyde 3-phosphate <=> D-Erythrose 4-phosphate + D-Xylulose 5-phosphate (R01067, EC 2.2.1.1). Catalysed by transketolase: ABB07_04790, ABB07_05390, ABB07_06320, ABB07_09585, ABB07_09590, ABB07_28835, ABB07_39325.
Step 2: D-Erythrose 4-phosphate + D-Fructose 6-phosphate <=> Sedoheptulose 7-phosphate + D-Glyceraldehyde 3-phosphate. Sedoheptulose 7-phosphate + D-Glyceraldehyde 3-phosphate <=> D-Erythrose 4-phosphate + D-Fructose 6-phosphate (R08575, EC 2.2.1.2). Catalysed by transaldolase: ABB07_05395, ABB07_28830.
Step 3: Sedoheptulose 7-phosphate + D-Glyceraldehyde 3-phosphate <=> D-Ribose 5-phosphate + D-Xylulose 5-phosphate (R01641, EC 2.2.1.1). Catalysed by transketolase: ABB07_04790, ABB07_05390, ABB07_06320, ABB07_09585, ABB07_09590, ABB07_28835, ABB07_39325.
Step 4: D-Xylulose 5-phosphate <=> D-Ribulose 5-phosphate. D-Ribulose 5-phosphate <=> D-Xylulose 5-phosphate (R01529, EC 5.1.3.1). Catalysed by ribulose-phosphate 3-epimerase: ABB07_31460.
Step 5: D-Ribulose 5-phosphate <=> D-Ribose 5-phosphate. D-Ribose 5-phosphate <=> D-Ribulose 5-phosphate (R01056, EC 5.3.1.6). Catalysed by ribose 5-phosphate isomerase B: ABB07_25035, ABB07_34465.

[Serine biosynthesis, glycerate-3P => serine (module M00020, complete in this genome)]
Step 1: 3-Phospho-D-glycerate <=> 3-Phosphonooxypyruvate. 3-Phospho-D-glycerate + NAD+ <=> 3-Phosphonooxypyruvate + NADH + H+ (R01513, EC 1.1.1.95). Catalysed by D-3-phosphoglycerate dehydrogenase / 2-oxoglutarate reductase: ABB07_11515.
Step 2: 3-Phosphonooxypyruvate <=> O-Phospho-L-serine. O-Phospho-L-serine + 2-Oxoglutarate <=> 3-Phosphonooxypyruvate + L-Glutamate (R04173, EC 2.6.1.52). Catalysed by phosphoserine aminotransferase: ABB07_21175.
Step 3: O-Phospho-L-serine => L-Serine. O-Phospho-L-serine + H2O <=> L-Serine + Orthophosphate (R00582, EC 3.1.3.3). Catalysed by phosphoserine phosphatase: ABB07_19265, ABB07_29505.

[Citrate cycle, first carbon oxidation, oxaloacetate => 2-oxoglutarate (module M00010, complete in this genome)]
Step 1: Oxaloacetate + Acetyl-CoA => Citrate. Citrate + CoA <=> Acetyl-CoA + H2O + Oxaloacetate (R00351, EC 2.3.3.1). Catalysed by citrate synthase: ABB07_09710, ABB07_09715, ABB07_21245, ABB07_24375.
Step 2: Citrate => Isocitrate. Citrate <=> cis-Aconitate + H2O (R01325, EC 4.2.1.3). Catalysed by aconitate hydratase A / 2-methylisocitrate dehydratase: acnA (ABB07_08415). Then: Isocitrate <=> cis-Aconitate + H2O (R01900, EC 4.2.1.3). Catalysed by aconitate hydratase A / 2-methylisocitrate dehydratase: acnA. Alternatively: Citrate <=> Isocitrate (R01324, EC 4.2.1.3). Catalysed by aconitate hydratase A / 2-methylisocitrate dehydratase: acnA.
Step 3: Isocitrate => 2-Oxoglutarate. Isocitrate + NADP+ <=> Oxalosuccinate + NADPH + H+ (R01899, EC 1.1.1.42). Catalysed by isocitrate dehydrogenase: ABB07_04410. Then: Oxalosuccinate <=> 2-Oxoglutarate + CO2 (R00268, EC 1.1.1.42). Catalysed by isocitrate dehydrogenase: ABB07_04410. Alternatively: Isocitrate + NADP+ <=> 2-Oxoglutarate + CO2 + NADPH + H+ (R00267, EC 1.1.1.42). Catalysed by isocitrate dehydrogenase: ABB07_04410.

[Proline biosynthesis, glutamate => proline (module M00015, complete in this genome)]
Step 1: L-Glutamate => L-Glutamyl 5-phosphate. ATP + L-Glutamate <=> ADP + L-Glutamyl 5-phosphate (R00239, EC 2.7.2.11). Catalysed by glutamate 5-kinase: ABB07_25220.
Step 2: L-Glutamyl 5-phosphate => L-Glutamate 5-semialdehyde. L-Glutamate 5-semialdehyde + Orthophosphate + NADP+ <=> L-Glutamyl 5-phosphate + NADPH + H+ (R03313, EC 1.2.1.41). Catalysed by glutamate-5-semialdehyde dehydrogenase: ABB07_25230.
Step 3: L-Glutamate 5-semialdehyde => (S)-1-Pyrroline-5-carboxylate. L-Glutamate 5-semialdehyde <=> (S)-1-Pyrroline-5-carboxylate + H2O (R03314). Non-enzymatic.
Step 4: (S)-1-Pyrroline-5-carboxylate => L-Proline. L-Proline + NADP+ <=> (S)-1-Pyrroline-5-carboxylate + NADPH + H+ (R01251, EC 1.5.1.2). Catalysed by pyrroline-5-carboxylate reductase: ABB07_16835.

[Arginine biosynthesis, ornithine => arginine (module M00844, complete in this genome)]
Step 1: Carbamoyl phosphate + L-Ornithine => L-Citrulline. Carbamoyl phosphate + L-Ornithine <=> Orthophosphate + L-Citrulline (R01398, EC 2.1.3.3). Catalysed by ornithine carbamoyltransferase: ABB07_08540.
Step 2: L-Citrulline + L-Aspartate => N-(L-Arginino)succinate. ATP + L-Citrulline + L-Aspartate <=> AMP + Diphosphate + N-(L-Arginino)succinate (R01954, EC 6.3.4.5). Catalysed by argininosuccinate synthase: ABB07_01485.
Step 3: N-(L-Arginino)succinate => L-Arginine + Fumarate. N-(L-Arginino)succinate <=> Fumarate + L-Arginine (R01086, EC 4.3.2.1). Catalysed by argininosuccinate lyase: ABB07_30885.

[Cysteine biosynthesis, homocysteine + serine => cysteine (module M00338, complete in this genome)]
Step 1: L-Serine + L-Homocysteine => L-Cystathionine. L-Serine + L-Homocysteine <=> L-Cystathionine + H2O (R01290, EC 4.2.1.22). Catalysed by cystathionine beta-synthase: ABB07_22495.
Step 2: L-Cystathionine => L-Cysteine. L-Cystathionine + H2O <=> L-Cysteine + Ammonia + 2-Oxobutanoate (R01001, EC 4.4.1.1). Catalysed by cystathionine gamma-lyase: ABB07_19285.

[Methionine biosynthesis, aspartate => homoserine => methionine (module M00017, partly present)]
Step 1: L-Aspartate => 4-Phospho-L-aspartate. Reaction R00480 (ABB07_17745, ABB07_25575, ABB07_33860), as in step 1 of module M00016.
Step 2: 4-Phospho-L-aspartate => L-Aspartate 4-semialdehyde. Reaction R02291 (ABB07_17740, ABB07_24905, ABB07_25570, ABB07_33865), as in step 2 of module M00016.
Step 3: L-Aspartate 4-semialdehyde => L-Homoserine. Reaction R01773 (ABB07_12405), as in step 3 of module M00018. Alternatively: Reaction R01775 (ABB07_12405), as in step 3 of module M00018.
Step 4: L-Homoserine => O-Succinyl-L-homoserine. Reaction R01777. No gene is listed for this step.
Step 5: O-Succinyl-L-homoserine => L-Cystathionine. O-Succinyl-L-homoserine + L-Cysteine <=> L-Cystathionine + Succinate (R03260, EC 2.5.1.48). Catalysed by cystathionine gamma-synthase: ABB07_14215, ABB07_39640.
Step 6: From the product of step 3: L-Homoserine => O-Phospho-L-homoserine. Reaction R01771 (ABB07_12395), as in step 4 of module M00018.
Step 7: O-Phospho-L-homoserine => L-Cystathionine. Reaction R13363. No gene is listed for this step.
Step 8: L-Cystathionine => L-Homocysteine. L-Cystathionine + H2O <=> L-Homocysteine + Ammonia + Pyruvate (R01286, EC 4.4.1.13). Catalysed by cysteine-S-conjugate beta-lyase: ABB07_02675.
Step 9: L-Homocysteine => L-Methionine. 5-Methyltetrahydrofolate + L-Homocysteine <=> Tetrahydrofolate + L-Methionine (R00946, EC 2.1.1.13). Catalysed by 5-methyltetrahydrofolate--homocysteine methyltransferase: ABB07_30370.

[Shikimate pathway, phosphoenolpyruvate + erythrose-4P => chorismate (module M00022, partly present)]
Step 1: Phosphoenolpyruvate + D-Erythrose 4-phosphate => 2-Dehydro-3-deoxy-D-arabino-heptonate 7-phosphate. Phosphoenolpyruvate + D-Erythrose 4-phosphate + H2O <=> 2-Dehydro-3-deoxy-D-arabino-heptonate 7-phosphate + Orthophosphate (R01826, EC 2.5.1.54). Catalysed by 3-deoxy-7-phosphoheptulonate synthase: ABB07_27765.
Step 2: 2-Dehydro-3-deoxy-D-arabino-heptonate 7-phosphate => 3-Dehydroquinate. 2-Dehydro-3-deoxy-D-arabino-heptonate 7-phosphate <=> 3-Dehydroquinate + Orthophosphate (R03083, EC 4.2.3.4). Catalysed by 3-dehydroquinate synthase: ABB07_31340.
Step 3: 3-Dehydroquinate => 3-Dehydroshikimate. 3-Dehydroquinate <=> 3-Dehydroshikimate + H2O (R03084, EC 4.2.1.10). Catalysed by 3-dehydroquinate dehydratase II: ABB07_28640.
Step 4: 3-Dehydroshikimate => Shikimate. Reaction R02413. No gene is listed for this step.
Step 5: Shikimate => Shikimate 3-phosphate. ATP + Shikimate <=> ADP + Shikimate 3-phosphate (R02412, EC 2.7.1.71). Catalysed by shikimate kinase: ABB07_31335.
Step 6: Shikimate 3-phosphate => 5-O-(1-Carboxyvinyl)-3-phosphoshikimate. Phosphoenolpyruvate + Shikimate 3-phosphate <=> Orthophosphate + 5-O-(1-Carboxyvinyl)-3-phosphoshikimate (R03460, EC 2.5.1.19). Catalysed by 3-phosphoshikimate 1-carboxyvinyltransferase: ABB07_13045, ABB07_24285.
Step 7: 5-O-(1-Carboxyvinyl)-3-phosphoshikimate => Chorismate. 5-O-(1-Carboxyvinyl)-3-phosphoshikimate <=> Chorismate + Orthophosphate (R01714, EC 4.2.3.5). Catalysed by chorismate synthase: ABB07_31330.

[Tryptophan biosynthesis, chorismate => tryptophan (module M00023, partly present)]
Step 1: Chorismate => Anthranilate. Chorismate + Ammonia <=> Anthranilate + Pyruvate + H2O (R00985, EC 4.1.3.27). Catalysed by anthranilate synthase component I: ABB07_28145. Alternatively: Chorismate + L-Glutamine <=> Anthranilate + Pyruvate + L-Glutamate (R00986, EC 4.1.3.27). Catalysed by anthranilate synthase component I: ABB07_28145.
Step 2: Anthranilate => N-(5-Phospho-D-ribosyl)anthranilate. N-(5-Phospho-D-ribosyl)anthranilate + Diphosphate <=> Anthranilate + 5-Phospho-alpha-D-ribose 1-diphosphate (R01073, EC 2.4.2.18). Catalysed by anthranilate phosphoribosyltransferase: ABB07_27620.
Step 3: N-(5-Phospho-D-ribosyl)anthranilate <=> 1-(2-Carboxyphenylamino)-1-deoxy-D-ribulose 5-phosphate (R03509, EC 5.3.1.24). Catalysed by phosphoribosyl isomerase A: ABB07_28110.
Step 4: 1-(2-Carboxyphenylamino)-1-deoxy-D-ribulose 5-phosphate => Indoleglycerol phosphate. 1-(2-Carboxyphenylamino)-1-deoxy-D-ribulose 5-phosphate <=> Indoleglycerol phosphate + CO2 + H2O (R03508, EC 4.1.1.48). Catalysed by indole-3-glycerol phosphate synthase: ABB07_28170.
Step 5: Indoleglycerol phosphate => L-Tryptophan. L-Serine + Indoleglycerol phosphate <=> L-Tryptophan + D-Glyceraldehyde 3-phosphate + H2O (R02722, EC 4.2.1.20). Catalysed by tryptophan synthase alpha chain: ABB07_28180; tryptophan synthase beta chain: ABB07_28175.

[Phenylalanine biosynthesis, chorismate => phenylpyruvate => phenylalanine (module M00024, partly present)]
Step 1: Chorismate <=> Prephenate (R01715, EC 5.4.99.5). Catalysed by chorismate mutase: ABB07_28280; chorismate mutase: ABB07_10525, ABB07_15025; chorismate mutase: ABB07_29740.
Step 2: Prephenate => Phenylpyruvate. Prephenate <=> Phenylpyruvate + H2O + CO2 (R01373, EC 4.2.1.51). Catalysed by prephenate dehydratase: ABB07_19430.
Step 3: Phenylpyruvate => L-Phenylalanine. L-Phenylalanine + 2-Oxoglutarate <=> Phenylpyruvate + L-Glutamate (R00694, EC 2.6.1.1, 2.6.1.9). Catalysed by aspartate aminotransferase: ABB07_15765; histidinol-phosphate aminotransferase: ABB07_19340, ABB07_28090, ABB07_29205, ABB07_33750.

[Tyrosine biosynthesis, chorismate => HPP => tyrosine (module M00025, partly present)]
Step 1: Chorismate => Prephenate. Reaction R01715 (ABB07_28280, ABB07_10525, ABB07_15025, ABB07_29740), as in step 1 of module M00024.
Step 2: Prephenate => 3-(4-Hydroxyphenyl)pyruvate. Prephenate + NAD+ <=> 3-(4-Hydroxyphenyl)pyruvate + CO2 + NADH + H+ (R01728, EC 1.3.1.12). Catalysed by prephenate dehydrogenase: ABB07_29745.
Step 3: 3-(4-Hydroxyphenyl)pyruvate => L-Tyrosine. L-Tyrosine + 2-Oxoglutarate <=> 3-(4-Hydroxyphenyl)pyruvate + L-Glutamate (R00734, EC 2.6.1.1, 2.6.1.9). Catalysed by aspartate aminotransferase: ABB07_15765; histidinol-phosphate aminotransferase: ABB07_19340, ABB07_28090, ABB07_29205, ABB07_33750.

[Isoleucine biosynthesis, pyruvate => 2-oxobutanoate (module M00535, partly present)]
Step 1: Pyruvate => (R)-2-Methylmalate. Reaction R07399. No gene is listed for this step.
Step 2: (R)-2-Methylmalate => 2-Methylmaleate. (R)-2-Methylmalate <=> 2-Methylmaleate + H2O (R03896, EC 4.2.1.35). Catalysed by 3-isopropylmalate/(R)-2-methylmalate dehydratase large subunit: ABB07_11260; 3-isopropylmalate/(R)-2-methylmalate dehydratase small subunit: ABB07_11255.
Step 3: 2-Methylmaleate => D-erythro-3-Methylmalate. 2-Methylmaleate + H2O <=> D-erythro-3-Methylmalate (R03898, EC 4.2.1.35). Catalysed by 3-isopropylmalate/(R)-2-methylmalate dehydratase large subunit: ABB07_11260; 3-isopropylmalate/(R)-2-methylmalate dehydratase small subunit: ABB07_11255.
Step 4: D-erythro-3-Methylmalate => 2-Oxobutanoate. 2-Oxobutanoate + CO2 + NADH + H+ <=> D-erythro-3-Methylmalate + NAD+ (R00994, EC 1.1.1.85). Catalysed by 3-isopropylmalate dehydrogenase: ABB07_11470.

[Formaldehyde assimilation, ribulose monophosphate pathway (module M00345, partly present)]
Step 1: D-Ribulose 5-phosphate + Formaldehyde <=> D-arabino-Hex-3-ulose 6-phosphate. Reaction R05338. No gene is listed for this step.
Step 2: D-arabino-Hex-3-ulose 6-phosphate <=> D-Fructose 6-phosphate. Reaction R05339. No gene is listed for this step.
Step 3: D-Fructose 6-phosphate <=> D-Fructose 1,6-bisphosphate. ATP + D-Fructose 6-phosphate <=> ADP + D-Fructose 1,6-bisphosphate (R00756, EC 2.7.1.11). Catalysed by ATP-dependent phosphofructokinase / diphosphate-dependent phosphofructokinase: ABB07_12035, ABB07_27755, ABB07_32725.
Step 4: D-Fructose 1,6-bisphosphate <=> D-Glyceraldehyde 3-phosphate. D-Fructose 1,6-bisphosphate <=> Glycerone phosphate + D-Glyceraldehyde 3-phosphate (R01068, EC 4.1.2.13). Catalysed by fructose-bisphosphate aldolase, class II: ABB07_17925, ABB07_33545.

[Further reactions]
* L-Threonine => 2-Oxobutanoate. L-Threonine <=> 2-Oxobutanoate + Ammonia (R00996, EC 4.3.1.19). Catalysed by threonine dehydratase: ABB07_14195.
* L-Methionine => S-Adenosyl-L-methionine. Orthophosphate + Diphosphate + S-Adenosyl-L-methionine <=> ATP + L-Methionine + H2O (R00177, EC 2.5.1.6). Catalysed by S-adenosylmethionine synthetase: ABB07_31430.
* L-Arogenate => L-Phenylalanine. L-Arogenate <=> L-Phenylalanine + H2O + CO2 (R00691, EC 4.2.1.51). Catalysed by prephenate dehydratase: ABB07_19430.
* D-Ribose 5-phosphate => 5-Phospho-alpha-D-ribose 1-diphosphate. ATP + D-Ribose 5-phosphate <=> AMP + 5-Phospho-alpha-D-ribose 1-diphosphate (R01049, EC 2.7.6.1). Catalysed by ribose-phosphate pyrophosphokinase: ABB07_03210, ABB07_22200.
* L-Aspartate 4-semialdehyde => L-2,4-Diaminobutanoate. L-Glutamate + L-Aspartate 4-semialdehyde <=> 2-Oxoglutarate + L-2,4-Diaminobutanoate (R06977, EC 2.6.1.76). Catalysed by diaminobutyrate-2-oxoglutarate transaminase: ABB07_09910, ABB07_29165, ABB07_33955.
* Pyruvate => Oxaloacetate. ATP + Pyruvate + HCO3- <=> ADP + Orthophosphate + Oxaloacetate (R00344, EC 6.4.1.1). Catalysed by pyruvate carboxylase: ABB07_02335.
* 3-Methyl-2-oxobutanoic acid => alpha-Isopropylmalate. alpha-Isopropylmalate + CoA <=> Acetyl-CoA + 3-Methyl-2-oxobutanoic acid + H2O (R01213, EC 2.3.3.13). Catalysed by 2-isopropylmalate synthase: ABB07_05695, ABB07_11420, ABB07_25645.
* alpha-Isopropylmalate => (2R,3S)-3-Isopropylmalate. (2R,3S)-3-Isopropylmalate <=> alpha-Isopropylmalate (R10170, EC 4.2.1.33). Catalysed by 3-isopropylmalate/(R)-2-methylmalate dehydratase large subunit: ABB07_11260; 3-isopropylmalate/(R)-2-methylmalate dehydratase small subunit: ABB07_11255.
* (2R,3S)-3-Isopropylmalate => 4-Methyl-2-oxopentanoate. (2R,3S)-3-Isopropylmalate + NAD+ <=> 4-Methyl-2-oxopentanoate + CO2 + NADH + H+ (R10052, EC 1.1.1.85). Catalysed by 3-isopropylmalate dehydrogenase: ABB07_11470.
* L-Aspartate <=> Oxaloacetate. L-Aspartate + 2-Oxoglutarate <=> Oxaloacetate + L-Glutamate (R00355, EC 2.6.1.1). Catalysed by aspartate aminotransferase: ABB07_15765.
* L-Aspartate => L-Asparagine. ATP + L-Aspartate + L-Glutamine + H2O <=> AMP + Diphosphate + L-Asparagine + L-Glutamate (R00578, EC 6.3.5.4). Catalysed by asparagine synthase (glutamine-hydrolysing): ABB07_06620, ABB07_17565, ABB07_34645.
* L-Glutamate => L-Glutamine. ATP + L-Glutamate + Ammonia <=> ADP + Orthophosphate + L-Glutamine (R00253, EC 6.3.1.2). Catalysed by glutamine synthetase: ABB07_04755, ABB07_27125, ABB07_27250, ABB07_27355, ABB07_30625.
* L-Glutamine => L-Glutamate. 2 L-Glutamate + NADP+ <=> L-Glutamine + 2-Oxoglutarate + NADPH + H+ (R00114, EC 1.4.1.13). Catalysed by glutamate synthase (NADPH) large chain: ABB07_28235; glutamate synthase (NADPH) small chain: gltD (ABB07_28240), gltD (ABB07_28550).
* L-Threonine <=> Glycine. L-Threonine <=> Glycine + Acetaldehyde (R00751, EC 4.1.2.48). Catalysed by threonine aldolase: ABB07_33355.
* Glycine <=> L-Serine. 5,10-Methylenetetrahydrofolate + Glycine + H2O <=> Tetrahydrofolate + L-Serine (R00945, EC 2.1.2.1). Catalysed by glycine hydroxymethyltransferase: ABB07_11765, ABB07_12350, ABB07_14700, ABB07_36390.
* L-Serine => Pyruvate. L-Serine <=> Pyruvate + Ammonia (R00220, EC 4.3.1.17, 4.3.1.19). Catalysed by L-serine dehydratase: ABB07_11770; threonine dehydratase: ABB07_14195.
* 2-Oxoglutarate <=> L-Glutamate. L-Alanine + 2-Oxoglutarate <=> Pyruvate + L-Glutamate (R00258, EC 2.6.1.2). Catalysed by alanine-synthesizing transaminase: ABB07_07335, ABB07_14085.
* (S)-1-Pyrroline-5-carboxylate => L-Proline. L-Proline + NAD+ <=> (S)-1-Pyrroline-5-carboxylate + NADH + H+ (R01248, EC 1.5.1.2). Catalysed by pyrroline-5-carboxylate reductase: ABB07_16835.
* L-Histidinol => L-Histidine. L-Histidinol + 2 NAD+ + H2O <=> L-Histidine + 2 NADH + 2 H+ (R01158, EC 1.1.1.23). Catalysed by histidinol dehydrogenase: ABB07_28085.
* L-Leucine <=> 4-Methyl-2-oxopentanoate. L-Leucine + 2-Oxoglutarate <=> 4-Methyl-2-oxopentanoate + L-Glutamate (R01090, EC 2.6.1.42). Catalysed by branched-chain amino acid aminotransferase: ABB07_11465, ABB07_31035.

[Modules complete in this genome]
* Valine/isoleucine biosynthesis, pyruvate => valine / 2-oxobutanoate => isoleucine (M00019)
* Serine biosynthesis, glycerate-3P => serine (M00020)
* Histidine biosynthesis, PRPP => histidine (M00026)
* Ornithine biosynthesis, glutamate => ornithine (M00028)
* Ectoine biosynthesis, aspartate => ectoine (M00033)
* Cysteine biosynthesis, homocysteine + serine => cysteine (M00338)
* Citrate cycle, first carbon oxidation, oxaloacetate => 2-oxoglutarate (M00010)
* Glycolysis, core module involving three-carbon compounds (M00002)
* PRPP biosynthesis, ribose-5P => PRPP (M00005)
* Pentose phosphate pathway, non-oxidative phase, fructose-6P => ribose-5P (M00007)
* Proline biosynthesis, glutamate => proline (M00015)
* Lysine biosynthesis, succinyl-DAP pathway, aspartate => lysine (M00016)
* Threonine biosynthesis, aspartate => homoserine => threonine (M00018)
* Isoleucine biosynthesis, threonine => 2-oxobutanoate => isoleucine (M00570)
* Leucine biosynthesis, 2-oxoisovalerate => 2-oxoisocaproate (M00432)
* Arginine biosynthesis, ornithine => arginine (M00844)
